One subsystem of AGORA2 Streptococcus pneumoniae PNI0010, a genome-scale metabolic model of Streptococcus pneumoniae PNI0010, version 2.01: 5 reactions and 5 genes.

1. Hydroxymethylglutaryl CoA synthase, EC 2.3.3.10
   Coenzyme A + proton + Hydroxymethylglutaryl-CoA <-> Acetoacetyl-CoA + Acetyl-CoA + Water  (cytosol)
   Genes: PNI0010_RS08630

2. Mevalonate Kinase (ATP) Cytosol
   ATP + (R)-mevalonate -> (R)-5-phosphonatomevalonate(3-) + ADP + proton  (cytosol)
   Genes: PNI0010_RS11785

3. Phosphomevalonate Kinase, Cytosol
   (R)-5-phosphonatomevalonate(3-) + ATP -> (R)-5-Diphosphomevalonate + ADP  (cytosol)
   Genes: PNI0010_RS11775

4. Diphosphomevalonate Decarboxylase, Cytosol
   (R)-5-Diphosphomevalonate + ATP -> ADP + Carbon dioxide + Isopentenyl diphosphate + hydrogenphosphate  (cytosol)
   Genes: PNI0010_RS11780

5. Isopentenyl-Diphosphate D-Isomerase, EC 5.3.3.2
   Isopentenyl diphosphate <-> Dimethylallyl diphosphate  (cytosol)
   Genes: PNI0010_RS11770

Subsystem: Squalene and cholesterol synthesis